Path2Models BMID000000140275: Reactions with no subsystem (part 3 of 5)
Organism: Thiobacillus denitrificans (strain ATCC 25259)
652 reactions and 429 genes.

- S-adenosyl-L-homocysteine + cobalt-precorrin-5A ⇌ S-adenosyl-L-methionine + cobalt-precorrin-4 in the intracellular. MNXR37817_i (EC 2.1.1.133), encoded by MetaCyc_GHWG_2521_MONOMER.
- H(+) + S-adenosyl-L-methionine + cobalt-precorrin-3 ⇌ S-adenosyl-L-homocysteine + cobalt-precorrin-4 in the intracellular. MNXR37816_i (EC 2.1.1.131), encoded by MetaCyc_GHWG_2521_MONOMER.
- H(+) + S-adenosyl-L-homocysteine + cobalt-precorrin-3 ⇌ S-adenosyl-L-methionine + cobalt-precorrin-2 in the intracellular. MNXR37815_i (EC 2.1.1.151), no gene assigned.
- H(+) + S-adenosyl-L-homocysteine + a phospholipid cyclopropane fatty acid ⇌ a phospholipid olefinic fatty acid + S-adenosyl-L-methionine in the intracellular. S-Adenosyl-L-methionine:unsaturated-phospholipid methyltransferase (cyclizing) (EC 2.1.1.79), encoded by MetaCyc_GHWG_1074_MONOMER or MetaCyc_GHWG_1136_MONOMER. KEGG R03411.
- H(+) + S-adenosyl-L-homocysteine + a DNA-N4-methylcytosine ⇌ DNA-Cytosines + S-adenosyl-L-methionine in the intracellular. MNXR61481_i (EC 2.1.1.113), encoded by MetaCyc_GHWG_2544_MONOMER.
- H(+) + 2 S-adenosyl-L-homocysteine + precorrin-2(7-) ⇌ 2 S-adenosyl-L-methionine + uroporphyrinogen III(8-) in the intracellular. MNXR5286_i (EC 2.1.1.107), encoded by MetaCyc_GHWG_2521_MONOMER.
- H(+) + S-adenosyl-L-homocysteine + N1-methylguanine37 in tRNA ⇌ guanine37 in tRNA + S-adenosyl-L-methionine in the intracellular. MNXR57540_i (EC 2.1.1.228), encoded by MetaCyc_GHWG_2424_MONOMER.
- H(+) + DNA-6-Methyl-Amino-Purines + S-adenosyl-L-homocysteine ⇌ DNA-Adenines + S-adenosyl-L-methionine in the intracellular. R02961 (EC 2.1.1.72), encoded by MetaCyc_GHWG_2544_MONOMER or MetaCyc_GHWG_1299_MONOMER or MetaCyc_GHWG_1520_MONOMER or MetaCyc_GHWG_2325_MONOMER. KEGG R02961.
- H(+) + S-adenosyl-L-homocysteine + ubiquinol-10 ⇌ S-adenosyl-L-methionine + 3-demethylubiquinol-10 in the intracellular. MNXR23725_i (EC 2.1.1.64), encoded by MetaCyc_GHWG_969_MONOMER.
- H2O + uroporphyrinogen III(8-) ⇌ hydroxymethylbilane in the intracellular. MNXR32575_i (EC 4.2.1.75), encoded by MetaCyc_GHWG_2617_MONOMER.
- 4 H(+) + H2O + 4 porphobilinogen(1-) ⇌ 4 H(+) + 4 NH4(+) + hydroxymethylbilane in the intracellular. MNXR37222_i (EC 2.5.1.61), encoded by MetaCyc_GHWG_2618_MONOMER.
- H2O + a [protein]-L-glutamine ⇌ NH4(+) + peptidyl-glutamate in the intracellular. MNXR61902_i (EC 3.5.1.44), encoded by MetaCyc_GHWG_1647_MONOMER.
- H2O + [tRNAArg2]-adenosine34 ⇌ NH4(+) + [tRNAArg2]-inosine34 in the intracellular. MNXR24109_i (EC 3.5.4.-), encoded by MetaCyc_GHWG_1244_MONOMER.
- H(+) + diphosphate(3-) + N-acetylmuramoyl-L-alanyl-D-isoglutaminyl-N-(β-D-asparaginyl)-L-lysyl-D-alanyl-D-alanine-diphosphoundecaprenyl-N-acetylglucosamine + AMP ⇌ N-acetylmuramoyl-L-alanyl-D-isoglutaminyl-N-(β-D-asparatyl)-L-lysyl-D-alanyl-D-alanine-diphosphoundecaprenyl-N-acetylglucosamine + NH4(+) + ATP in the intracellular. MNXR21397_i (EC 6.3.1.-), encoded by MetaCyc_GHWG_60_MONOMER.
- H(+) + NH4(+) ⇌ NH4(+) in the intracellular. MNXR24226_i, no gene assigned.
- H(+) + 2-iminoacetate + H2O ⇌ NH4(+) + glyoxylate in the intracellular. MNXR62931_i (EC 1.4.3.19), no gene assigned.
- 2 H2O + acetyl-CoA(4-) ⇌ 5 H(+) + CoA + glyoxylate in the intracellular. MNXR22522_i, no gene assigned.
- 2 H(+) + H2O + dioxygen + 4-Imidazolone-5-propanoate ⇌ NH4(+) + formate + 4-oxoglutaramate in the intracellular. MNXR63351_i, no gene assigned.
- H2O + GTP ⇌ H(+) + formate + 7,8-dihydroneopterin 3'-triphosphate(4-) in the intracellular. GTP 7,8-8,9-dihydrolase (EC 3.5.4.16), encoded by MetaCyc_GHWG_583_MONOMER or MetaCyc_GHWG_1050_MONOMER or MetaCyc_GHWG_245_MONOMER or MetaCyc_GHWG_494_MONOMER or MetaCyc_GHWG_900_MONOMER. KEGG R00424.
- H2O + formyl-L-methionyl peptide ⇌ H(+) + formate + methionyl peptide in the intracellular. Formyl-L-methionyl peptide amidohydrolase (EC 3.5.1.88), encoded by MetaCyc_GHWG_14_MONOMER or MetaCyc_GHWG_801_MONOMER. KEGG R05635.
- H2O + GTP ⇌ H(+) + diphosphate(3-) + 7,8-dihydro-D-neopterin 2',3'-cyclic phosphate(1-) + formate in the intracellular. MNXR20824_i (EC 3.5.4.n2), encoded by MetaCyc_GHWG_583_MONOMER or MetaCyc_GHWG_1050_MONOMER.
- H(+) + formate ⇌ CO(2) + H2 in the intracellular. R09094, encoded by MetaCyc_GHWG_2359_MONOMER. KEGG R09094.
- 2 H(+) + L-2-amino-3-oxobutanoate ⇌ ammonioacetone + CO(2) in the intracellular. R03758 (EC 1.1.1.103), no gene assigned. KEGG R03758.
- H(+) + a pimelyl-[acp] + L-alanine zwitterion ⇌ 8-amino-7-oxononanoic acid zwitterion + CO(2) + holo-[acyl-carrier protein] in the intracellular. MNXR37414_i (EC 2.3.1.47), encoded by MetaCyc_GHWG_323_MONOMER.
- (KDO)2-(palmitoleoyl-myristoyl)-lipid A + holo-[acyl-carrier protein] ⇌ a myristoyl-[acp] + (KDO)2-(palmitoleoyl)-lipid IVA in the intracellular. MNXR37202_i (EC 2.3.1.-), encoded by MetaCyc_GHWG_2800_MONOMER.
- holo-[acyl-carrier protein] + Kdo2-lipid A(6-) ⇌ (KDO)2-(lauroyl)-lipid IVA + a myristoyl-[acp] in the intracellular. MNXR37201_i (EC 2.3.1.-), encoded by MetaCyc_GHWG_2800_MONOMER.
- H(+) + NADH(2-) + a trans tetradec-2-enoyl-[acp] ⇌ a myristoyl-[acp] + NAD(+) in the intracellular. MNXR23953_i (EC 1.3.1.9), no gene assigned.
- H(+) + NADH(2-) + 3-[(3aS,4S,5R,7aS)-5-hydroxy-7a-methyl-1-oxo-octahydro-1H-inden-4-yl]-3-oxopropanoyl-CoA ⇌ NAD(+) + 3-[(3aS,4S,5R,7aS)-5-hydroxy-7a-methyl-1-oxo-octahydro-1H-inden-4-yl]-3-hydroxypropanoyl-CoA in the intracellular. MNXR22345_i (EC 1.1.1.35), no gene assigned.
- H2O + (2E)-3-[(3aS,4S,5R,7aS)-5-hydroxy-7a-methyl-1-oxo-octahydro-1H-inden-4-yl]prop-2-enoyl-CoA ⇌ 3-[(3aS,4S,5R,7aS)-5-hydroxy-7a-methyl-1-oxo-octahydro-1H-inden-4-yl]-3-hydroxypropanoyl-CoA in the intracellular. MNXR22344_i (EC 4.2.1.-), no gene assigned.
- H(+) + NADH(2-) + 2-methylacetoacetyl-CoA(4-) ⇌ 2-methyl-3-hydroxybutyryl-CoA + NAD(+) in the intracellular. MNXR61443_i (EC 1.1.1.178), encoded by MetaCyc_GHWG_1579_MONOMER.
- H2O + 2-methylbut-2-enoyl-CoA ⇌ 2-methyl-3-hydroxybutyryl-CoA in the intracellular. MNXR64201_i (EC 4.2.1.17), encoded by MetaCyc_GHWG_2722_MONOMER.
- H(+) + NADH(2-) + propanoyl-CoA ⇌ CoA + NAD(+) + propanal in the intracellular. MNXR62675_i (EC 1.2.1.-), no gene assigned.
- DNA + NAD(+) + (deoxynucleotides)(m) ⇌ AMP + beta-nicotinamide D-ribonucleotide + (deoxynucleotides)(m) in the intracellular. MNXR61938_i (EC 6.5.1.2), encoded by MetaCyc_GHWG_639_MONOMER.
- diphosphate(3-) + AMP + deoxyribonucleotide ⇌ deoxyribonucleotide + ATP + (deoxynucleotides)(m) in the intracellular. MNXR61937_i (EC 6.5.1.1), encoded by MetaCyc_GHWG_833_MONOMER or MetaCyc_GHWG_2296_MONOMER.
- 5 H(+) + NADH(2-) + L-glutamine residue ⇌ 4 H(+) + an ubiquinol + NAD(+) in the intracellular. MNXR62045_i (EC 1.6.5.3), encoded by MetaCyc_GHWG_1170_MONOMER or MetaCyc_GHWG_1171_MONOMER or MetaCyc_GHWG_1172_MONOMER or MetaCyc_GHWG_1173_MONOMER or MetaCyc_GHWG_1174_MONOMER or MetaCyc_GHWG_1175_MONOMER or MetaCyc_GHWG_1176_MONOMER or MetaCyc_GHWG_1177_MONOMER or MetaCyc_GHWG_1178_MONOMER or MetaCyc_GHWG_1179_MONOMER or MetaCyc_GHWG_1180_MONOMER or MetaCyc_GHWG_1181_MONOMER or MetaCyc_GHWG_1182_MONOMER or MetaCyc_GHWG_1183_MONOMER.
- nitrite + H2O + L-glutamine residue ⇌ an ubiquinol + nitrate in the intracellular. MNXR63940_i (EC 1.7.99.4), encoded by MetaCyc_GHWG_1432_MONOMER or MetaCyc_GHWG_1433_MONOMER or MetaCyc_GHWG_1434_MONOMER or MetaCyc_GHWG_1435_MONOMER.
- succinate(2-) + L-glutamine residue ⇌ an ubiquinol + fumarate(2-) in the intracellular. MNXR64189_i (EC 1.3.5.1), encoded by MetaCyc_GHWG_1210_MONOMER or MetaCyc_GHWG_1211_MONOMER or MetaCyc_GHWG_1212_MONOMER or MetaCyc_GHWG_1213_MONOMER.
- 2 a reduced c-type cytochrome + L-glutamine residue ⇌ an ubiquinol + 2 ferricytochrome c in the intracellular. MNXR61449_i (EC 1.10.2.2), encoded by MetaCyc_GHWG_1876_MONOMER.
- (S)-dihydroorotate + L-glutamine residue ⇌ an ubiquinol + orotate in the intracellular. MNXR63948_i (EC 1.3.5.2, 1.3.99.11), encoded by MetaCyc_GHWG_660_MONOMER or MetaCyc_GHWG_2517_MONOMER.
- H2O + pyruvate + L-glutamine residue ⇌ CO(2) + an ubiquinol + acetate in the intracellular. MNXR62394_i (EC 1.2.5.1), encoded by MetaCyc_GHWG_669_MONOMER.
- H(+) + a 2(R)-hydroperoxy fatty acid ⇌ CO(2) + H2O + fatty aldehyde in the intracellular. MNXR63219_i, no gene assigned.
- 2 H(+) + 2-Methyl-4-amino-5-hydroxymethylpyrimidine diphosphate + 2-(2-carboxy-4-methylthiazol-5-yl)ethyl phosphate ⇌ diphosphate(3-) + CO(2) + thiamine(1+) monophosphate(2-) in the intracellular. MNXR62640_i (EC 2.5.1.3), encoded by MetaCyc_GHWG_2606_MONOMER.
- 2 H(+) + 2-Methyl-4-amino-5-hydroxymethylpyrimidine diphosphate + (R,Z)- 2-(2-carboxy-4-methylthiazol-5(2H)-ylidene)ethyl phosphate ⇌ diphosphate(3-) + CO(2) + thiamine(1+) monophosphate(2-) in the intracellular. MNXR62641_i (EC 2.5.1.3), encoded by MetaCyc_GHWG_2606_MONOMER.
- glycine + a [glycine-cleavage complex H protein] N6-lipoyl-L-lysine ⇌ a [glycine-cleavage complex H protein] N6-aminomethyldihydrolipoyl-L-lysine + CO(2) in the intracellular. MNXR20389_i (EC 1.4.4.2), encoded by MetaCyc_GHWG_176_MONOMER or MetaCyc_GHWG_179_MONOMER.
- 2 H(+) + urea-1-carboxylate + ADP + phosphate ⇌ urea + CO(2) + H2O + ATP in the intracellular. MNXR11510_i (EC 6.3.4.6), no gene assigned.
- NADH(2-) + 3-ammonio-2-oxopropyl phosphate(1-) + CO(2) ⇌ 4-(phosphonooxy)-L-threonine + NAD(+) in the intracellular. 4-(phosphonooxy)threonine:NAD oxidoreductase (EC 1.1.1.262), encoded by MetaCyc_GHWG_2388_MONOMER. KEGG R05837.
- H(+) + NADH(2-) + a trans-Δ2-decenoyl-[acp] ⇌ a decanoyl-[acp] + NAD(+) in the intracellular. MNXR23951_i (EC 1.3.1.9), encoded by MetaCyc_GHWG_1703_MONOMER.
- H(+) + NADH(2-) + a trans hexadecenoyl-[acp] ⇌ a palmitoyl-[acp] + NAD(+) in the intracellular. MNXR23954_i (EC 1.3.1.9), encoded by MetaCyc_GHWG_1703_MONOMER.
- H2O + a palmitoyl-[acp] ⇌ H(+) + palmitate + holo-[acyl-carrier protein] in the intracellular. MNXR37887_i (EC 3.1.2.14), no gene assigned.
- H(+) + UDP-2,3-bis(3-hydroxytetradecanoyl)-D-glucosamine(2-) + holo-[acyl-carrier protein] ⇌ UDP-3-O-[(3R)-3-hydroxytetradecanoyl]-D-glucosamine(1-) + an (3R)-3-hydroxymyristoyl-[acp] in the intracellular. MNXR38093_i (EC 2.3.1.191), encoded by MetaCyc_GHWG_816_MONOMER.
- H2O + a trans tetradec-2-enoyl-[acp] ⇌ an (3R)-3-hydroxymyristoyl-[acp] in the intracellular. MNXR23879_i (EC 4.2.1.59), no gene assigned.
- H2O + a stearoyl-[acp] ⇌ H(+) + stearate + holo-[acyl-carrier protein] in the intracellular. MNXR63775_i (EC 3.1.2.14), no gene assigned.
- H2O + 1-palmitoyl-2-linoleoyl-phosphatidylcholine ⇌ H(+) + palmitate + 2-18:2(9Z,12Z)-lysophosphatidylcholine in the intracellular. MNXR22144_i (EC 3.1.1.32), no gene assigned.
- H(+) + NADH(2-) + a trans oct-2-enoyl-[acp] ⇌ an octanoyl-[acp] + NAD(+) in the intracellular. MNXR23950_i (EC 1.3.1.9), encoded by MetaCyc_GHWG_1703_MONOMER.
- H(+) + NADH(2-) + a trans-octadec-2-enoyl-[acp] ⇌ a stearoyl-[acp] + NAD(+) in the intracellular. MNXR23934_i (EC 1.3.1.9), no gene assigned.
- H(+) + NADH(2-) + a trans hex-2-enoyl-[acp] ⇌ a hexanoyl-[acp] + NAD(+) in the intracellular. MNXR23949_i (EC 1.3.1.9), no gene assigned.
- H(+) + NADH(2-) + a trans dodec-2-enoyl-[acp] ⇌ a dodecanoyl-[acp] + NAD(+) in the intracellular. MNXR23952_i (EC 1.3.1.9), no gene assigned.
- H(+) + NADH(2-) + a trans-2-enoyl-[acyl-carrier protein] ⇌ NAD(+) + acyl-[acyl-carrier protein] in the intracellular. acyl-[acyl-carrier-protein]:NAD+ oxidoreductase (EC 1.3.1.9), encoded by MetaCyc_GHWG_1703_MONOMER. KEGG R01403.
- acyl-[acyl-carrier protein] + a reduced flavodoxin + dioxygen ⇌ a 7-hydroxy-long-chain acyl-[acp]: + an oxidized flavodoxin + H2O in the intracellular. RXN-13835, no gene assigned.
- a 7,8-dihydroxy-long-chain acyl-[acp]: + dioxygen + a reduced flavodoxin ⇌ 7-oxoheptanoyl-[acyl-carrier-protein]: + an n-alkanal + 2 H2O + an oxidized flavodoxin in the intracellular. RXN-13991, no gene assigned.
- acyl-[acyl-carrier protein] + 2 a reduced flavodoxin + 3 dioxygen ⇌ a pimelyl-[acp] + an n-alkanal + 2 an oxidized flavodoxin + 3 H2O + H(+) in the intracellular. RXN-13834, no gene assigned.
- a 7-hydroxy-long-chain acyl-[acp]: + a reduced flavodoxin + dioxygen ⇌ a 7,8-dihydroxy-long-chain acyl-[acp]: + an oxidized flavodoxin + H2O in the intracellular. RXN-13836, no gene assigned.
- H2O + dATP + an oxidized flavodoxin ⇌ ATP + a reduced flavodoxin in the intracellular. MNXR24365_i, no gene assigned.
- H2O + dCTP(3-) + an oxidized flavodoxin ⇌ a reduced flavodoxin + CTP(3-) in the intracellular. MNXR24363_i, no gene assigned.
- H2O + dGTP(3-) + an oxidized flavodoxin ⇌ a reduced flavodoxin + GTP in the intracellular. MNXR24366_i, no gene assigned.
- H2O + NAD(+) + a primary alcohol ⇌ H(+) + NADH(2-) + alkyl hydroperoxide in the intracellular. MNXR62107_i (EC 1.8.1.-), encoded by MetaCyc_GHWG_600_MONOMER.
- NADH(2-) + H2O ⇌ (6S)-6beta-hydroxy-1,4,5,6-tetrahydronicotinamide adenine dinucleotide in the intracellular. MNXR22348_i, no gene assigned.
- NADH(2-) + H2O ⇌ (6R)-6beta-hydroxy-1,4,5,6-tetrahydronicotinamide adenine dinucleotide in the intracellular. MNXR22349_i, no gene assigned.
- H(+) + pyruvate + a [pyruvate dehydrogenase E2 protein] N6-lipoyl-L-lysine ⇌ CO(2) + a [pyruvate dehydrogenase E2 protein] N6-S-acetyldihydrolipoyl-L-lysine in the intracellular. MNXR24112_i (EC 1.2.4.1), encoded by MetaCyc_GHWG_669_MONOMER.
- Thiamine diphosphate + a [pyruvate dehydrogenase E2 protein] N6-S-acetyldihydrolipoyl-L-lysine ⇌ a [pyruvate dehydrogenase E2 protein] N6-lipoyl-L-lysine + 2-Hydroxyethyl-ThPP in the intracellular. MNXR62612_i, encoded by MetaCyc_GHWG_669_MONOMER.
- pyruvate + 2-Hydroxyethyl-ThPP ⇌ H(+) + 2-acetyllactate + Thiamine diphosphate in the intracellular. 2-Acetolactate pyruvate-lyase (carboxylating) (EC 2.2.1.6), encoded by Tbd_0662 or Tbd_1876 or Tbd_1990 or Tbd_1991. KEGG R03050, R04672.
- H(+) + urea + L-canaline ⇌ L-canavanine + H2O in the intracellular. MNXR22554_i (EC 3.5.3.1), encoded by MetaCyc_GHWG_69_MONOMER.
- L-canavanine + fumarate(2-) ⇌ canavaninosuccinate in the intracellular. MNXR22505_i (EC 4.3.2.1), encoded by MetaCyc_GHWG_232_MONOMER.
- H(+) + canavaninosuccinate + diphosphate(3-) + AMP ⇌ O-ureidohomoserine + ATP + L-aspartate(1-) in the intracellular. MNXR20784_i (EC 6.3.4.5), encoded by MetaCyc_GHWG_1892_MONOMER.
- H(+) + MoO2-molybdopterin cofactor + GTP ⇌ diphosphate(3-) + Mo(VI)-molybdopterin guanine dinucleotide in the intracellular. MNXR63860_i (EC 2.7.7.77), encoded by MetaCyc_GHWG_42_MONOMER.
- diphosphate(3-) + RNA ⇌ RNA + ribonucleoside triphosphate in the intracellular. MNXR14612_i (EC 2.7.7.48, 2.7.7.6), encoded by MetaCyc_GHWG_406_MONOMER or MetaCyc_GHWG_407_MONOMER or MetaCyc_GHWG_438_MONOMER or MetaCyc_GHWG_547_MONOMER.
- RNA + H2O ⇌ a 3' phosphooligonucleotide + nucleoside 3'-phosphate in the intracellular. MNXR61660_i (EC 3.1.27.1, 3.1.27.5), encoded by MetaCyc_GHWG_2181_MONOMER or MetaCyc_GHWG_2625_MONOMER.
- RNA + H2O ⇌ a 3' phosphooligonucleotide + a 3'-phosphomononucleotide in the intracellular. MNXR61663_i (EC 3.1.27.3, 3.1.27.4), encoded by MetaCyc_GHWG_2487_MONOMER.
- RNA + ribonucleoside diphosphate ⇌ RNA + phosphate in the intracellular. MNXR17217_i (EC 2.7.7.56, 2.7.7.8), encoded by MetaCyc_GHWG_490_MONOMER or MetaCyc_GHWG_711_MONOMER.
- thioredoxin + ribonucleoside triphosphate ⇌ thioredoxin disulfide + H2O + 2'-deoxyribonucleoside triphosphate in the intracellular. 2'-Deoxyribonucleoside triphosphate:oxydized-thioredoxin 2'-oxidoreductase (EC 1.17.4.2), encoded by MetaCyc_GHWG_2219_MONOMER. KEGG R04315.
- 2'-deoxyribonucleoside triphosphate + DNA ⇌ diphosphate(3-) + DNA in the intracellular. Deoxynucleoside triphosphate:DNA deoxynucleotidyltransferase (EC 2.7.7.31, 2.7.7.49, 2.7.7.7), encoded by MetaCyc_GHWG_1475_MONOMER or MetaCyc_GHWG_2_MONOMER or MetaCyc_GHWG_529_MONOMER or MetaCyc_GHWG_593_MONOMER or MetaCyc_GHWG_848_MONOMER or MetaCyc_GHWG_849_MONOMER or MetaCyc_GHWG_879_MONOMER or MetaCyc_GHWG_1572_MONOMER or MetaCyc_GHWG_1693_MONOMER or MetaCyc_GHWG_2493_MONOMER or MetaCyc_GHWG_2503_MONOMER. KEGG R00379.
- DNA ⇌ a nucleoside monophosphate in the intracellular. MNXR37948_i (EC 3.1.11.-), encoded by MetaCyc_GHWG_1475_MONOMER.
- H2O + single-stranded DNA ⇌ a single-stranded oligodeoxyribonucleotide + a nucleoside monophosphate in the intracellular. MNXR61637_i (EC 3.1.11.6), encoded by MetaCyc_GHWG_903_MONOMER or MetaCyc_GHWG_1540_MONOMER.
- H2O + a nucleoside monophosphate ⇌ ribonucleoside + phosphate in the intracellular. 5'-ribonucleotide phosphohydrolase (EC 3.1.3.31, 3.1.3.5), encoded by MetaCyc_GHWG_359_MONOMER or MetaCyc_GHWG_856_MONOMER. KEGG R07297.
- a nucleoside monophosphate ⇌ RNase II degradation substrate mRNA in the intracellular. MNXR36848_i (EC 3.1.13.1), encoded by MetaCyc_GHWG_2625_MONOMER.
- a nucleoside monophosphate ⇌ mutated tRNA in the intracellular. MNXR38004_i (EC 3.1.13.1), encoded by MetaCyc_GHWG_2625_MONOMER.
- a tRNA precursor with a 5' extension and a long 3' trailer ⇌ a tRNA precursor with a 5' extension and a short 3' extension + a nucleoside monophosphate in the intracellular. MNXR37998_i (EC 3.1.13.1), encoded by MetaCyc_GHWG_2625_MONOMER.
- a polycistronic tRNA precursor ⇌ a tRNA precursor with a 5' extension and a short 3' extension + a polycistronic tRNA precursor in the intracellular. MNXR24313_i (EC 3.1.26.12), encoded by MetaCyc_GHWG_1594_MONOMER.
- ribonucleoside diphosphate + a tRNA precursor with a 5' extension ⇌ a tRNA precursor with a 5' extension and a short 3' extension + phosphate in the intracellular. MNXR37999_i (EC 2.7.7.56), encoded by MetaCyc_GHWG_490_MONOMER.
- a tRNA precursor with a 5' extension and a short 3' extension ⇌ a single-stranded RNA + a tRNA precursor with a short 3' extension in the intracellular. MNXR19665_i (EC 3.1.26.5), encoded by MetaCyc_GHWG_2878_MONOMER.
- RNase E degradation substrate mRNA ⇌ a single-stranded RNA in the intracellular. MNXR19661_i (EC 3.1.26.12), encoded by MetaCyc_GHWG_1594_MONOMER.
- RNase E mRNA processing substrate ⇌ RNase E processing product mRNA + a single-stranded RNA in the intracellular. MNXR24321_i (EC 3.1.26.12), encoded by MetaCyc_GHWG_1594_MONOMER.
- 5S rRNA + 2 a single-stranded RNA ⇌ 9S rRNA in the intracellular. MNXR24322_i (EC 3.1.26.12), encoded by MetaCyc_GHWG_1594_MONOMER.
- RNase G degradation substrate mRNA ⇌ 2 a single-stranded RNA in the intracellular. MNXR24323_i (EC 3.1.26.12), encoded by MetaCyc_GHWG_1594_MONOMER.
- RNase III mRNA processing substrate ⇌ RNase III processing product mRNA + 2 a single-stranded RNA in the intracellular. MNXR19663_i (EC 3.1.26.3), encoded by MetaCyc_GHWG_2133_MONOMER.
- a tRNA precursor with a 5' extension ⇌ a single-stranded RNA + an uncharged tRNA in the intracellular. MNXR24308_i (EC 3.1.26.5), encoded by MetaCyc_GHWG_2878_MONOMER.
- ribonucleoside diphosphate + an uncharged tRNA ⇌ a tRNA precursor with a short 3' extension + phosphate in the intracellular. MNXR38000_i (EC 2.7.7.56), encoded by MetaCyc_GHWG_490_MONOMER.
- a tRNA precursor with a short 3' extension ⇌ an uncharged tRNA + a nucleoside monophosphate in the intracellular. MNXR38002_i (EC 3.1.13.5), no gene assigned.
- a tRNA precursor with a 5' extension and a long 3' trailer ⇌ a tRNA precursor with a 5' extension + a nucleoside monophosphate in the intracellular. MNXR37944_i (EC 3.1.13.1), encoded by MetaCyc_GHWG_2625_MONOMER.
- a tRNA precursor with a 5' extension and a short 3' extension ⇌ a tRNA precursor with a 5' extension + a nucleoside monophosphate in the intracellular. MNXR38001_i (EC 3.1.13.5), no gene assigned.
- H2O + a RNA-DNA hybrid ⇌ DNA + a nucleoside monophosphate in the intracellular. MNXR61655_i (EC 3.1.26.4), encoded by MetaCyc_GHWG_820_MONOMER or MetaCyc_GHWG_1694_MONOMER.
- DNA ⇌ DNA + a nucleoside monophosphate in the intracellular. MNXR36846_i (EC 3.1.11.2), encoded by MetaCyc_GHWG_2485_MONOMER.
- H2O + oligonucleotide ⇌ a nucleoside monophosphate in the intracellular. MNXR61639_i (EC 3.1.13.3), encoded by MetaCyc_GHWG_1882_MONOMER.
- RNase R degradation substrate RNA: + H2O ⇌ a nucleoside monophosphate + a diribonucleotide: in the intracellular. RXN0-7023, encoded by MetaCyc_GHWG_623_MONOMER.
- DNA + 2,6-diamino-5-formamido-4-hydroxypyrimidine ⇌ a DNA containing ring-opened 7-methylguanine + H2O in the intracellular. MNXR36914_i (EC 3.2.2.23), encoded by MetaCyc_GHWG_386_MONOMER.
- DNA + an alkylated nucleobase ⇌ an alkylated DNA + H2O in the intracellular. MNXR61738_i (EC 3.2.2.21), encoded by MetaCyc_GHWG_2486_MONOMER.
- a polycistronic tRNA precursor ⇌ a polycistronic tRNA precursor + a tRNA precursor with a 5' extension and a long 3' trailer in the intracellular. MNXR24306_i (EC 3.1.26.12), encoded by MetaCyc_GHWG_1594_MONOMER.
- ATP + a glutamine synthase ⇌ diphosphate(3-) + adenylyl-glutamine synthase in the intracellular. MNXR20434_i (EC 2.7.7.42), encoded by MetaCyc_GHWG_2440_MONOMER or MetaCyc_GHWG_516_MONOMER.
- diphosphate(3-) + AMP + a (R)-2-hydroxy straight chain 2,3,4-saturated fatty acyl CoA ⇌ CoA + ATP + a (R)-2-hydroxy straight chain 2,3,4-saturated fatty acid in the intracellular. MNXR64146_i (EC 6.2.1.-), no gene assigned.
- a biotinylated [BCCP monomer] + diphosphate(3-) + AMP ⇌ a [biotin-carboxyl-carrier protein monomer] + ATP + biotin in the intracellular. MNXR20176_i (EC 6.3.4.15), encoded by MetaCyc_GHWG_473_MONOMER.
- diphosphate(3-) + (Z)-15-tetracosenoyl-CoA + AMP ⇌ CoA + ATP + nervonate in the intracellular. MNXR55353_i (EC 6.2.1.3), encoded by MetaCyc_GHWG_2070_MONOMER or MetaCyc_GHWG_2647_MONOMER.
- pristanate + CoA + ATP ⇌ pristanoyl-CoA + diphosphate(3-) + AMP in the intracellular. RXN66-484, encoded by MetaCyc_GHWG_2070_MONOMER or MetaCyc_GHWG_2647_MONOMER.
- phytenate: C20H37O2 + ATP + CoA ⇌ phytenoyl-CoA: C41H68N7O17P3S + AMP + diphosphate(3-) in the intracellular. RXN66-480, encoded by MetaCyc_GHWG_2070_MONOMER or MetaCyc_GHWG_2647_MONOMER.
- diphosphate(3-) + AMP + octanoyl-CoA(4-) ⇌ CoA + ATP + octanoate in the intracellular. MNXR2041_i (EC 6.2.1.2, 6.2.1.3), encoded by MetaCyc_GHWG_2070_MONOMER or MetaCyc_GHWG_2647_MONOMER.
- diphosphate(3-) + AMP + a straight chain 2,3,4-saturated fatty acyl CoA ⇌ CoA + ATP + a straight chain 2,3,4-saturated fatty acid in the intracellular. MNXR64149_i (EC 6.2.1.-), encoded by MetaCyc_GHWG_2070_MONOMER or MetaCyc_GHWG_2647_MONOMER.
- diphosphate(3-) + AMP + eicosapentaenoyl-CoA ⇌ CoA + all-cis-5,8,11,14,17-icosapentaenoate + ATP in the intracellular. MNXR62726_i (EC 6.2.1.3), encoded by MetaCyc_GHWG_2070_MONOMER or MetaCyc_GHWG_2647_MONOMER.
- 2 H(+) + 3-oxocholest-4-en-26-oate + CoA + ATP ⇌ diphosphate(3-) + AMP + 3-oxocholest-4-en-26-oyl-CoA in the intracellular. MNXR62670_i (EC 6.2.1.3), encoded by MetaCyc_GHWG_2070_MONOMER or MetaCyc_GHWG_2647_MONOMER.
- diphosphate(3-) + AMP + α-linolenoyl-CoA ⇌ CoA + ATP + alpha-linolenate in the intracellular. MNXR55347_i (EC 6.2.1.3), encoded by MetaCyc_GHWG_2070_MONOMER or MetaCyc_GHWG_2647_MONOMER.
- diphosphate(3-) + AMP + 3-[(3aS,4S,7aS)-7a-methyl-1,5-dioxo-octahydro-1H-inden-4-yl]propanoyl-CoA ⇌ CoA + ATP + 9,17-dioxo-1,2,3,4,10,19-hexanorandrostan-5-oate in the intracellular. MNXR22341_i (EC 6.2.1.3), encoded by MetaCyc_GHWG_2070_MONOMER or MetaCyc_GHWG_2647_MONOMER.
- diphosphate(3-) + AMP + a 3-methyl-branched 2,3,4-saturated fatty acyl-CoA ⇌ CoA + ATP + a 3-methyl-branched 2,3,4-saturated fatty acid in the intracellular. MNXR64141_i (EC 6.2.1.-), encoded by MetaCyc_GHWG_2070_MONOMER or MetaCyc_GHWG_2647_MONOMER.
- diphosphate(3-) + AMP + linoleoyl-CoA(4-) ⇌ CoA + linoleate + ATP in the intracellular. MNXR2015_i (EC 6.2.1.3), encoded by MetaCyc_GHWG_2070_MONOMER or MetaCyc_GHWG_2647_MONOMER.
- H(+) + 2 Farnesyl diphosphate + NADPH ⇌ 2 diphosphate(3-) + squalene + NADP(+) in the intracellular. squalene synthase (EC 2.5.1.21), encoded by MetaCyc_GHWG_1731_MONOMER. KEGG R06223.
- H(+) + [protein]-disulfide + NADPH ⇌ [protein]-dithiol + NADP(+) in the intracellular. protein-dithiol:NADP+ oxidoreductase (EC 1.8.1.8), encoded by MetaCyc_GHWG_2609_MONOMER or MetaCyc_GHWG_2842_MONOMER. KEGG R03914.
- H(+) + NADPH + 3-oxo-docosapentaenoyl-CoA ⇌ NADP(+) + 3-hydroxy-docosapentaenoyl-CoA in the intracellular. MNXR62989_i (EC 1.1.1.100), encoded by MetaCyc_GHWG_946_MONOMER or MetaCyc_GHWG_1579_MONOMER or MetaCyc_GHWG_2808_MONOMER.
- H(+) + NADPH + an acetoacetyl-[acp] ⇌ NADP(+) + a (R)-3-hydroxybutanoyl-[acp] in the intracellular. MNXR23861_i (EC 1.1.1.100), encoded by MetaCyc_GHWG_946_MONOMER or MetaCyc_GHWG_1579_MONOMER or MetaCyc_GHWG_2808_MONOMER.
- H2O + a crotonyl-[acp] ⇌ a (R)-3-hydroxybutanoyl-[acp] in the intracellular. MNXR20006_i (EC 4.2.1.59), no gene assigned.
- H(+) + NADPH + 3-oxo-eicosatrienoyl-CoA ⇌ NADP(+) + 3-hydroxy-eicosatrienoyl-CoA in the intracellular. MNXR62733_i (EC 1.1.1.100), encoded by MetaCyc_GHWG_946_MONOMER or MetaCyc_GHWG_1579_MONOMER or MetaCyc_GHWG_2808_MONOMER.
- H(+) + NADPH + a 3-oxo-hexanoyl-[acp] ⇌ an (R)-3-hydroxyhexanoyl-[acp] + NADP(+) in the intracellular. MNXR23864_i (EC 1.1.1.100), encoded by MetaCyc_GHWG_1579_MONOMER or MetaCyc_GHWG_2808_MONOMER.
- H2O + a trans hex-2-enoyl-[acp] ⇌ an (R)-3-hydroxyhexanoyl-[acp] in the intracellular. MNXR23865_i (EC 4.2.1.59), no gene assigned.
- H(+) + a 3-oxo-cis-Δ9-hexadecenoyl-[acp] + NADPH ⇌ a 3R-hydroxy cis Δ9-hexadecenoyl-[acp] + NADP(+) in the intracellular. MNXR20969_i (EC 1.1.1.100), encoded by MetaCyc_GHWG_1579_MONOMER or MetaCyc_GHWG_2808_MONOMER.
- a 3R-hydroxy cis Δ9-hexadecenoyl-[acp] ⇌ a trans-Δ3-cis-Δ9-hexadecenoyl-[acp] + H2O in the intracellular. MNXR20970_i (EC 4.2.1.59), no gene assigned.
- H(+) + NADPH + a 3-oxo-docosapentaenoyl [acp] ⇌ NADP(+) + 3R-hydroxy-docosapentaenoyl [acp] in the intracellular. MNXR62742_i (EC 1.1.1.100), encoded by MetaCyc_GHWG_1579_MONOMER or MetaCyc_GHWG_2808_MONOMER.
- H(+) + a cis,cis-delta7,25-3-oxo-C44:2-[acp] + NADPH ⇌ a cis,cis-delta7,25-3-hydroxyC44:2-[acp] + NADP(+) in the intracellular. MNXR64056_i (EC 1.1.1.100), encoded by MetaCyc_GHWG_946_MONOMER or MetaCyc_GHWG_1579_MONOMER or MetaCyc_GHWG_2808_MONOMER.
- H(+) + a cis,cis-delta15,33-3-oxo-C52:2-[acp] + NADPH ⇌ a cis,cis-delta15,33-3-hydroxy C52:2-[acp] + NADP(+) in the intracellular. MNXR64017_i (EC 1.1.1.100), encoded by MetaCyc_GHWG_946_MONOMER or MetaCyc_GHWG_1579_MONOMER or MetaCyc_GHWG_2808_MONOMER.